AGORA2 Klebsiella oxytoca 10 5245: ROS detoxification
Organism: Klebsiella oxytoca 10 5245
3 reactions and 8 genes.
Reactions are grouped by the subsystem they have in other AGORA2 strains.

1. Superoxide Dismutase (SPODM), EC 1.15.1.1
   2 proton + 2 superoxide => Hydrogen peroxide + O2  (cytoplasm)
   Genes: HMPREF9689_RS03815 or HMPREF9689_RS16060 or HMPREF9689_RS16105

2. hydrogen peroxide reductase (thioredoxin) (THIORDXi), EC 1.11.1.7
   Hydrogen peroxide + Reduced thioredoxin => 2 Water + Oxidized thioredoxin  (cytoplasm)
   Genes: HMPREF9689_RS03450 or HMPREF9689_RS00595

3. Hydrogen-Peroxide:Hydrogen-Peroxide Oxidoreductase Ec:1.11.1.6 (r0010)
   2 Hydrogen peroxide => 2 Water + O2  (cytoplasm)
   Genes: HMPREF9689_RS12800 or HMPREF9689_RS18070 or HMPREF9689_RS19755

Genes: HMPREF9689_RS03815, HMPREF9689_RS16060, HMPREF9689_RS16105, HMPREF9689_RS03450, HMPREF9689_RS00595, HMPREF9689_RS12800, HMPREF9689_RS18070, HMPREF9689_RS19755